Beta oxidation of unsaturated fatty acids (n-7) (peroxisomal) in Homo sapiens
Subsystem of MDAMB_231 (SysBioChalmers/EnzymeConstrained_humanModels), a genome-scale metabolic model of Homo sapiens. It holds 8 reactions and 9 genes.

1. HMR_3356, EC 1.3.3.6
   (13Z)-eicosenoyl-CoA + O2 => H2O2 + trans,cis-2,13-eicosadienoyl-CoA  (peroxisome)
   Genes: ACOX3 or ACOX1

2. HMR_3357, EC 4.2.1.17
   H2O + trans,cis-2,13-eicosadienoyl-CoA => 3(S)-hydroxy-13-cis-eicosenoyl-CoA  (peroxisome)
   Genes: HADHA and EHHADH and ECI1 and ECI2

3. HMR_3358, EC 1.1.1.35, 1.1.1.211
   3(S)-hydroxy-13-cis-eicosenoyl-CoA + NAD+ => 3-oxo-13-cis-eicosenoyl-CoA + H+ + NADH  (peroxisome)
   Genes: ACAA1 and EHHADH and HSD17B4

4. HMR_3359, EC 2.3.1.16
   3-oxo-13-cis-eicosenoyl-CoA + CoA => acetyl-CoA + cis-vaccenoyl-CoA  (peroxisome)
   Genes: ACAA1 and MYO5B

5. HMR_3360, EC 1.3.3.6
   cis-vaccenoyl-CoA + O2 => H2O2 + trans,cis-octadeca-2,11-dienoyl-CoA  (peroxisome)
   Genes: ACOX3 or ACOX1

6. HMR_3361, EC 4.2.1.17
   H2O + trans,cis-octadeca-2,11-dienoyl-CoA => (S)-3-hydroxy-11-cis-octadecenoyl-CoA  (peroxisome)
   Genes: HADHA and EHHADH and ECI1 and ECI2

7. HMR_3362, EC 1.1.1.35, 1.1.1.211
   (S)-3-hydroxy-11-cis-octadecenoyl-CoA + NAD+ => 3-oxo-11-cis-octadecenoyl-CoA + H+ + NADH  (peroxisome)
   Genes: ACAA1 and EHHADH and HSD17B4

8. HMR_3363, EC 2.3.1.16
   3-oxo-11-cis-octadecenoyl-CoA + CoA => acetyl-CoA + palmitoleoyl-CoA  (peroxisome)
   Genes: ACAA1 and MYO5B